# Microbial metabolism in diverse environments - Gibbsiella quercinecans (part 2 of 2)
KEGG pathway gqu01120
Organism: Gibbsiella quercinecans (Prokaryotes > Bacteria > Enterobacteria > Gibbsiella)
Projected from a reference pathway through KEGG orthologs, so not all of it need apply to this organism.

Further reactions
Precorrin 2 <=> Sirohydrochlorin. Precorrin 2 + NAD+ <=> Sirohydrochlorin + NADH + H+ (R03947, EC 1.3.1.76). Catalysed by uroporphyrin-III C-methyltransferase / precorrin-2 dehydrogenase / sirohydrochlorin ferrochelatase: AWC35_08320, cysG.
Isocitrate <=> Glyoxylate. Isocitrate <=> Succinate + Glyoxylate (R00479, EC 4.1.3.1). Catalysed by isocitrate/methylisocitrate lyase: AWC35_13405.
3-Phospho-D-glycerate <=> 3-Phosphonooxypyruvate. 3-Phospho-D-glycerate + NAD+ <=> 3-Phosphonooxypyruvate + NADH + H+ (R01513, EC 1.1.1.95). Catalysed by D-3-phosphoglycerate dehydrogenase / 2-oxoglutarate reductase: AWC35_02405, AWC35_06945, AWC35_14015, AWC35_14445, AWC35_16165, AWC35_21145.
Glycerone phosphate <=> Methylglyoxal. Glycerone phosphate <=> Methylglyoxal + Orthophosphate (R01016, EC 4.2.3.3). Catalysed by methylglyoxal synthase: AWC35_20420.
D-Ribose 5-phosphate <=> 5-Phospho-alpha-D-ribose 1-diphosphate. ATP + D-Ribose 5-phosphate <=> AMP + 5-Phospho-alpha-D-ribose 1-diphosphate (R01049, EC 2.7.6.1). Catalysed by ribose-phosphate pyrophosphokinase: AWC35_00675, AWC35_13035.
D-Lysine <=> 6-Amino-2-oxohexanoate. D-Lysine + 2-Oxo acid <=> 6-Amino-2-oxohexanoate + D-Amino acid (R02851, EC 2.6.1.21). Catalysed by D-alanine transaminase: AWC35_20870, AWC35_21325.
L-Serine <=> O-Acetyl-L-serine. L-Serine + Acetyl-CoA <=> O-Acetyl-L-serine + CoA (R00586, EC 2.3.1.30). Catalysed by serine O-acetyltransferase: AWC35_07100, cysE (AWC35_12055).
Hydrogen sulfide + O-Acetyl-L-serine <=> Acetate + L-Cysteine. O-Acetyl-L-serine + Hydrogen sulfide <=> L-Cysteine + Acetate (R00897, EC 2.5.1.47). Catalysed by cysteine synthase: AWC35_06335, AWC35_18875.
L-Serine <=> 5,10-Methylenetetrahydromethanopterin. L-Serine + 5,6,7,8-Tetrahydromethanopterin <=> 5,10-Methylenetetrahydromethanopterin + Glycine + H2O (R09099, EC 2.1.2.1). Catalysed by glycine hydroxymethyltransferase: glyA, AWC35_17580.
2-Phospho-D-glycerate <=> 3-Phospho-D-glycerate (R01518, EC 5.4.2.11, 5.4.2.12). Catalysed by 2,3-bisphosphoglycerate-dependent phosphoglycerate mutase: gpmA (AWC35_05275); 2,3-bisphosphoglycerate-independent phosphoglycerate mutase: AWC35_12030; 2,3-bisphosphoglycerate-dependent phosphoglycerate mutase: AWC35_08875.
alpha-D-Glucose 6-phosphate <=> beta-D-Fructose 6-phosphate (R02740, EC 5.3.1.9). Catalysed by glucose-6-phosphate isomerase: pgi.
4-Hydroxybenzoate <=> Phenol. 4-Hydroxybenzoate <=> Phenol + CO2 (R01238, EC 4.1.1.61). Catalysed by flavin prenyltransferase: AWC35_03400, AWC35_19615.
Formate <=> CO2. Formate + NAD+ <=> H+ + CO2 + NADH (R00519, EC 1.17.1.9). Catalysed by formate dehydrogenase: AWC35_20595.
(2R,3S)-2,3-Dimethylmalate <=> Pyruvate. (2R,3S)-2,3-Dimethylmalate <=> Propanoate + Pyruvate (R01355, EC 4.1.3.32). Catalysed by 2,3-dimethylmalate lyase: AWC35_01530.
S-(Hydroxymethyl)glutathione <=> S-Formylglutathione. S-(Hydroxymethyl)glutathione + NAD+ <=> S-Formylglutathione + NADH + H+ (R06983, EC 1.1.1.284). Catalysed by S-(hydroxymethyl)glutathione dehydrogenase / alcohol dehydrogenase: AWC35_04465.
S-Formylglutathione <=> Formate. S-Formylglutathione + H2O <=> Formate + Glutathione (R00527, EC 3.1.2.12). Catalysed by S-formylglutathione hydrolase: AWC35_04470.
D-Gluconic acid <=> 6-Phospho-D-gluconate. ATP + D-Gluconic acid <=> ADP + 6-Phospho-D-gluconate (R01737, EC 2.7.1.12). Catalysed by gluconokinase: idnK (AWC35_07345), idnK (AWC35_12590), gntK (AWC35_13430).
D-Gluconic acid <=> 2-Keto-D-gluconic acid. D-Gluconic acid + NADP+ <=> 2-Keto-D-gluconic acid + NADPH + H+ (R01739, EC 1.1.1.215). Catalysed by glyoxylate/hydroxypyruvate/2-ketogluconate reductase: AWC35_11285.
D-Gluconic acid <=> 2-Keto-D-gluconic acid. D-Gluconic acid + FAD <=> 2-Keto-D-gluconic acid + FADH2 (R01741, EC 1.1.99.3). Catalysed by gluconate 2-dehydrogenase alpha chain: AWC35_22845; gluconate 2-dehydrogenase gamma chain: AWC35_22840.
2-Dehydro-3-deoxy-D-gluconate <=> (4S)-4,6-Dihydroxy-2,5-dioxohexanoate. 2-Dehydro-3-deoxy-D-gluconate + NAD+ <=> (4S)-4,6-Dihydroxy-2,5-dioxohexanoate + NADH + H+ (R01542, EC 1.1.1.127). Catalysed by 2-dehydro-3-deoxy-D-gluconate 5-dehydrogenase: AWC35_02930.
L-Aspartate 4-semialdehyde <=> (2S,4S)-4-Hydroxy-2,3,4,5-tetrahydrodipicolinate. L-Aspartate 4-semialdehyde + Pyruvate <=> (2S,4S)-4-Hydroxy-2,3,4,5-tetrahydrodipicolinate + H2O (R10147, EC 4.3.3.7). Catalysed by 4-hydroxy-tetrahydrodipicolinate synthase: AWC35_02160, AWC35_06860, AWC35_10460, AWC35_12480, AWC35_14010, AWC35_14545, AWC35_17250, AWC35_18545, AWC35_23320, AWC35_23895.
3-Hydroxypimeloyl-CoA <=> 3-Oxopimeloyl-CoA. 3-Hydroxypimeloyl-CoA + NAD+ <=> 3-Oxopimeloyl-CoA + NADH + H+ (R05305, EC 1.1.1.35). Catalysed by 3-hydroxyacyl-CoA dehydrogenase / enoyl-CoA hydratase / 3-hydroxybutyryl-CoA epimerase: fadJ; 3-hydroxyacyl-CoA dehydrogenase / enoyl-CoA hydratase / 3-hydroxybutyryl-CoA epimerase / enoyl-CoA isomerase: fadB.
3-Oxopimeloyl-CoA <=> Glutaryl-CoA. 3-Oxopimeloyl-CoA + CoA <=> Glutaryl-CoA + Acetyl-CoA (R05586, EC 2.3.1.16). Catalysed by acetyl-CoA acyltransferase: fadA, AWC35_17965, AWC35_19460.
Xanthine <=> Urate. Xanthine + NAD+ + H2O <=> Urate + NADH + H+ (R02103, EC 1.17.1.4). Catalysed by xanthine dehydrogenase small subunit: AWC35_02010; xanthine dehydrogenase large subunit: AWC35_02005.
5-Hydroxyisourate <=> 5-Hydroxy-2-oxo-4-ureido-2,5-dihydro-1H-imidazole-5-carboxylate. 5-Hydroxyisourate + H2O <=> 5-Hydroxy-2-oxo-4-ureido-2,5-dihydro-1H-imidazole-5-carboxylate (R06601, EC 3.5.2.17). Catalysed by 5-hydroxyisourate hydrolase: AWC35_07710.
5-Hydroxy-2-oxo-4-ureido-2,5-dihydro-1H-imidazole-5-carboxylate <=> (S)-Allantoin. 5-Hydroxy-2-oxo-4-ureido-2,5-dihydro-1H-imidazole-5-carboxylate <=> (S)-Allantoin + CO2 (R06604, EC 4.1.1.97). Catalysed by 2-oxo-4-hydroxy-4-carboxy-5-ureidoimidazoline decarboxylase: AWC35_07715.
(S)-Allantoin <=> Allantoate. (S)-Allantoin + H2O <=> Allantoate (R02425, EC 3.5.2.5). Catalysed by allantoinase: AWC35_07780.
Urea <=> HCO3- + Ammonia. Urea + 2 H2O <=> HCO3- + 2 Ammonia (R13420, EC 3.5.1.5). Catalysed by urease subunit alpha: ureC (AWC35_21690); urease subunit beta: ureB (AWC35_21685); urease subunit gamma: ureA (AWC35_21680).
Ammonia <=> L-Glutamine. ATP + L-Glutamate + Ammonia <=> ADP + Orthophosphate + L-Glutamine (R00253, EC 6.3.1.2). Catalysed by glutamine synthetase: glnA (AWC35_11660), AWC35_21105.
Allantoate <=> (S)-Ureidoglycine. Allantoate + H2O <=> (S)-Ureidoglycine + Ammonia + CO2 (R02423, EC 3.5.3.9). Catalysed by allantoate deiminase: AWC35_07720.
(S)-Allantoin <=> (R)(-)-Allantoin (R03925, EC 5.1.99.3). Catalysed by allantoin racemase: AWC35_01820, AWC35_07785.
Urate <=> 5-Hydroxyisourate. Urate + NADH + H+ + Oxygen <=> 5-Hydroxyisourate + NAD+ + H2O (R09514, EC 1.14.13.113). Catalysed by FAD-dependent urate hydroxylase: AWC35_23540; FAD-dependent urate hydroxylase: AWC35_01895, AWC35_17225.
Acrylamide <=> Acrylonitrile. Acrylamide <=> Acrylonitrile + H2O (R05379, EC 4.2.1.84). Catalysed by nitrile hydratase subunit alpha: AWC35_06775.
3'-Phosphoadenylyl sulfate <=> Adenylyl sulfate. 3'-Phosphoadenylyl sulfate + H2O <=> Adenylyl sulfate + Orthophosphate (R00508, EC 3.1.3.7). Catalysed by 3'(2'), 5'-bisphosphate nucleotidase: AWC35_09335.
O-Succinyl-L-homoserine + Hydrogen sulfide <=> L-Homocysteine + Succinate (R01288, EC 2.5.1.48). Catalysed by cystathionine gamma-synthase: AWC35_12185.
Thiosulfate <=> Sulfite. Thiosulfate + Cyanide ion <=> Sulfite + Thiocyanate (R01931, EC 2.8.1.1). Catalysed by thiosulfate/3-mercaptopyruvate sulfurtransferase: sseA (AWC35_04765); thiosulfate sulfurtransferase: glpE (AWC35_12495).
D-Glucose 1-phosphate <=> UDP-glucose. UTP + D-Glucose 1-phosphate <=> Diphosphate + UDP-glucose (R00289, EC 2.7.7.9). Catalysed by UTP--glucose-1-phosphate uridylyltransferase: AWC35_00050, AWC35_04295, AWC35_04300.
UDP-glucose <=> UDP-glucuronate. UDP-glucose + H2O + 2 NAD+ <=> UDP-glucuronate + 2 NADH + 2 H+ (R00286, EC 1.1.1.22). Catalysed by UDPglucose 6-dehydrogenase: AWC35_00045.
O-Phospho-L-serine <=> L-Serine. O-Phospho-L-serine + H2O <=> L-Serine + Orthophosphate (R00582, EC 3.1.3.3). Catalysed by phosphoserine phosphatase: serB (AWC35_08940).
(R)-Lactate <=> Pyruvate. (R)-Lactate + NAD+ <=> Pyruvate + NADH + H+ (R00704, EC 1.1.1.28). Catalysed by D-lactate dehydrogenase (quinone): AWC35_04960; D-lactate dehydrogenase: AWC35_24175.
Ethanol <=> Acetaldehyde. Ethanol + NADP+ <=> Acetaldehyde + NADPH + H+ (R00746, EC 1.1.1.2). Catalysed by alcohol dehydrogenase (NADP+): AWC35_00750, AWC35_23325.
Ethanol <=> Acetaldehyde. Ethanol + NAD+ <=> Acetaldehyde + NADH + H+ (R00754, EC 1.1.1.1). Catalysed by alcohol dehydrogenase: AWC35_13630; S-(hydroxymethyl)glutathione dehydrogenase / alcohol dehydrogenase: AWC35_04465; acetaldehyde dehydrogenase / alcohol dehydrogenase: AWC35_00025; alcohol dehydrogenase, propanol-preferring: AWC35_02505, adhP (AWC35_03680).
D-Fructose 1-phosphate <=> Glycerone phosphate. D-Fructose 1-phosphate <=> Glycerone phosphate + D-Glyceraldehyde (R02568, EC 4.1.2.13). Catalysed by fructose-bisphosphate aldolase, class II: AWC35_01840, AWC35_14490, AWC35_14495, AWC35_14635, AWC35_16130; fructose-bisphosphate aldolase, class I: AWC35_18325.
D-Glucose 1-phosphate <=> alpha-D-Glucose. D-Glucose 1-phosphate + H2O <=> alpha-D-Glucose + Orthophosphate (R00947, EC 3.1.3.10). Catalysed by glucose-1-phosphatase: AWC35_01455; glucose-1-phosphatase: AWC35_11670.
alpha-D-Glucose <=> beta-D-Glucose (R01602, EC 5.1.3.3). Catalysed by aldose 1-epimerase: galM (AWC35_05265).
beta-D-Glucose <=> beta-D-Glucose 6-phosphate. ATP + beta-D-Glucose <=> ADP + beta-D-Glucose 6-phosphate (R01600, EC 2.7.1.2). Catalysed by glucokinase: glk (AWC35_19155).
alpha-D-Glucose <=> alpha-D-Glucose 6-phosphate. ATP + alpha-D-Glucose <=> ADP + alpha-D-Glucose 6-phosphate (R01786, EC 2.7.1.2). Catalysed by glucokinase: glk.
D-Glucose 1-phosphate <=> alpha-D-Glucose 6-phosphate (R00959, EC 5.4.2.2). Catalysed by phosphoglucomutase: AWC35_05510.
Butanal <=> Butanoyl-CoA. Butanal + CoA + NAD+ <=> Butanoyl-CoA + NADH + H+ (R01172, EC 1.2.1.10). Catalysed by acetaldehyde dehydrogenase / alcohol dehydrogenase: AWC35_00025.
Butanoyl-CoA <=> Crotonoyl-CoA. Butanoyl-CoA + NAD+ <=> Crotonoyl-CoA + NADH + H+ (R01171, EC 1.3.1.44). Catalysed by enoyl-[acyl-carrier protein] reductase / trans-2-enoyl-CoA reductase (NAD+): AWC35_24085.
myo-Inositol <=> 2,4,6/3,5-Pentahydroxycyclohexanone. myo-Inositol + NAD+ <=> 2,4,6/3,5-Pentahydroxycyclohexanone + NADH + H+ (R01183, EC 1.1.1.18). Catalysed by myo-inositol 2-dehydrogenase / D-chiro-inositol 1-dehydrogenase: AWC35_14440, AWC35_19245, AWC35_19270.
2,4,6/3,5-Pentahydroxycyclohexanone <=> 3D-3,5/4-Trihydroxycyclohexane-1,2-dione. 2,4,6/3,5-Pentahydroxycyclohexanone <=> 3D-3,5/4-Trihydroxycyclohexane-1,2-dione + H2O (R02782, EC 4.2.1.44). Catalysed by inosose dehydratase: AWC35_14470, AWC35_19240.
3D-3,5/4-Trihydroxycyclohexane-1,2-dione <=> 5-Deoxy-D-glucuronate. 3D-3,5/4-Trihydroxycyclohexane-1,2-dione + H2O <=> 5-Deoxy-D-glucuronate (R08603, EC 3.7.1.22). Catalysed by 3D-(3,5/4)-trihydroxycyclohexane-1,2-dione acylhydrolase (decyclizing): AWC35_14465, AWC35_19265.
5-Deoxy-D-glucuronate <=> 2-Deoxy-5-keto-D-gluconic acid (R08503, EC 5.3.1.30). Catalysed by 5-deoxy-glucuronate isomerase: AWC35_19225.
2-Deoxy-5-keto-D-gluconic acid <=> 2-Deoxy-5-keto-D-gluconic acid 6-phosphate. 2-Deoxy-5-keto-D-gluconic acid + ATP <=> 2-Deoxy-5-keto-D-gluconic acid 6-phosphate + ADP (R05661, EC 2.7.1.92). Catalysed by 5-dehydro-2-deoxygluconokinase: AWC35_19260.
Benzoyl phosphate <=> Benzoate. Benzoyl phosphate + H2O <=> Benzoate + Orthophosphate (R01421, EC 3.6.1.7). Catalysed by acylphosphatase: AWC35_20445.
D-Glucuronate <=> D-Fructuronate (R01482, EC 5.3.1.12). Catalysed by glucuronate isomerase: AWC35_00585.
Pyridoxine <=> Pyridoxal. Pyridoxine + NADP+ <=> Pyridoxal + NADPH + H+ (R01708, EC 1.1.1.65). Catalysed by pyridoxine 4-dehydrogenase: AWC35_17995.
Pyridoxamine <=> Pyridoxal. Pyridoxamine + H2O + Oxygen <=> Pyridoxal + Ammonia + Hydrogen peroxide (R01710, EC 1.4.3.5). Catalysed by pyridoxamine 5'-phosphate oxidase: AWC35_23305.
Pyridoxine <=> Pyridoxal. Pyridoxine + Oxygen <=> Pyridoxal + Hydrogen peroxide (R01711, EC 1.4.3.5). Catalysed by pyridoxamine 5'-phosphate oxidase: AWC35_23305.
L-Homoserine <=> O-Phospho-L-homoserine. ATP + L-Homoserine <=> ADP + O-Phospho-L-homoserine (R01771, EC 2.7.1.39). Catalysed by homoserine kinase: AWC35_08840.
O-Phospho-L-homoserine <=> L-Threonine. O-Phospho-L-homoserine + H2O <=> L-Threonine + Orthophosphate (R01466, EC 4.2.3.1). Catalysed by threonine synthase: AWC35_08835.
L-Homoserine <=> L-Aspartate 4-semialdehyde. L-Homoserine + NAD+ <=> L-Aspartate 4-semialdehyde + NADH + H+ (R01773, EC 1.1.1.3). Catalysed by bifunctional aspartokinase / homoserine dehydrogenase 1: thrA; bifunctional aspartokinase / homoserine dehydrogenase 2: metL.
L-Homoserine <=> L-Aspartate 4-semialdehyde. L-Homoserine + NADP+ <=> L-Aspartate 4-semialdehyde + NADPH + H+ (R01775, EC 1.1.1.3). Catalysed by bifunctional aspartokinase / homoserine dehydrogenase 1: thrA; bifunctional aspartokinase / homoserine dehydrogenase 2: metL.
L-Homoserine <=> O-Succinyl-L-homoserine. Succinyl-CoA + L-Homoserine <=> CoA + O-Succinyl-L-homoserine (R01777, EC 2.3.1.46). Catalysed by homoserine O-succinyltransferase/O-acetyltransferase: AWC35_13395.
Pectate <=> Digalacturonate. Pectate + H2O <=> Digalacturonate + Pectate (R02360, EC 3.2.1.15). Catalysed by polygalacturonase: AWC35_04705.
L-Rhamnose <=> L-Rhamnulose (R02437, EC 5.3.1.14). Catalysed by L-rhamnose isomerase: AWC35_13640.
L-Rhamnulose <=> L-Rhamnulose 1-phosphate. ATP + L-Rhamnulose <=> ADP + L-Rhamnulose 1-phosphate (R03014, EC 2.7.1.5). Catalysed by rhamnulokinase: AWC35_13645.
L-Rhamnulose 1-phosphate <=> (S)-Lactaldehyde + Glycerone phosphate. L-Rhamnulose 1-phosphate <=> Glycerone phosphate + (S)-Lactaldehyde (R02263, EC 4.1.2.19). Catalysed by rhamnulose-1-phosphate aldolase: AWC35_13635.
(S)-Lactaldehyde <=> (S)-Lactate. (S)-Lactaldehyde + NAD+ + H2O <=> (S)-Lactate + NADH + H+ (R01446, EC 1.2.1.22). Catalysed by lactaldehyde dehydrogenase / glycolaldehyde dehydrogenase: AWC35_02220.
(S)-Lactate <=> Pyruvate. (S)-Lactate + NAD+ <=> Pyruvate + NADH + H+ (R00703, EC 1.1.1.27). Catalysed by L-lactate dehydrogenase: AWC35_19105.
L-Rhamnonate <=> 2-Dehydro-3-deoxy-L-rhamnonate. L-Rhamnonate <=> 2-Dehydro-3-deoxy-L-rhamnonate + H2O (R03774, EC 4.2.1.90). Catalysed by L-rhamnonate dehydratase: AWC35_10455.
D-Mannonate <=> D-Fructuronate. D-Mannonate + NAD+ <=> D-Fructuronate + NADH + H+ (R02454, EC 1.1.1.57). Catalysed by fructuronate reductase: AWC35_00590, AWC35_18335.
N-Succinyl-LL-2,6-diaminoheptanedioate <=> LL-2,6-Diaminoheptanedioate. N-Succinyl-LL-2,6-diaminoheptanedioate + H2O <=> Succinate + LL-2,6-Diaminoheptanedioate (R02734, EC 3.5.1.18). Catalysed by succinyl-diaminopimelate desuccinylase: AWC35_03255, AWC35_17240, AWC35_18600, AWC35_23880.
LL-2,6-Diaminoheptanedioate <=> meso-2,6-Diaminoheptanedioate (R02735, EC 5.1.1.7). Catalysed by diaminopimelate epimerase: AWC35_04900, dapF (AWC35_10670).
meso-2,6-Diaminoheptanedioate <=> L-Lysine. meso-2,6-Diaminoheptanedioate <=> L-Lysine + CO2 (R00451, EC 4.1.1.20). Catalysed by diaminopimelate decarboxylase: AWC35_16515.
Oxamate + Carbamoyl phosphate <=> Oxalureate. Carbamoyl phosphate + Oxamate <=> Orthophosphate + Oxalureate (R02937, EC 2.1.3.5). Catalysed by oxamate carbamoyltransferase: AWC35_07765.
L-Fucose <=> L-Fuculose (R03163, EC 5.3.1.25, 5.3.1.3). Catalysed by L-fucose/D-arabinose isomerase: fucI (AWC35_09890).
L-Fuculose <=> L-Fuculose 1-phosphate. ATP + L-Fuculose <=> ADP + L-Fuculose 1-phosphate (R03241, EC 2.7.1.51). Catalysed by L-fuculokinase: AWC35_09895.
L-Fuculose 1-phosphate <=> (S)-Lactaldehyde + Glycerone phosphate. L-Fuculose 1-phosphate <=> Glycerone phosphate + (S)-Lactaldehyde (R02262, EC 4.1.2.17). Catalysed by L-fuculose-phosphate aldolase: AWC35_09860.
D-Fructose <=> D-Fructose 1-phosphate. Protein N(pi)-phospho-L-histidine + D-Fructose <=> Protein histidine + D-Fructose 1-phosphate (R03232, EC 2.7.1.202). Catalysed by fructose PTS system EIIA component: AWC35_01855, AWC35_14510, AWC35_14645; fructose PTS system EIIB component: AWC35_01850, AWC35_14505; fructose PTS system EIIBC or EIIC component: AWC35_01845, AWC35_03685, AWC35_14500, AWC35_14640.
2-Carboxy-2,5-dihydro-5-oxofuran-2-acetate <=> 2-Oxo-2,3-dihydrofuran-5-acetate. 2-Carboxy-2,5-dihydro-5-oxofuran-2-acetate <=> 2-Oxo-2,3-dihydrofuran-5-acetate + CO2 (R03470, EC 4.1.1.44). Catalysed by 4-carboxymuconolactone decarboxylase: AWC35_04700.
D-Allose <=> D-Allose 6-phosphate. ATP + D-Allose <=> ADP + D-Allose 6-phosphate (R03576, EC 2.7.1.55). Catalysed by allose kinase: AWC35_06910, AWC35_14225.
D-Allose 6-phosphate <=> D-Allulose 6-phosphate (R09030, EC 5.3.1.6). Catalysed by ribose 5-phosphate isomerase B: AWC35_06880, AWC35_18670.
3-Hydroxy-3-(4-methylpent-3-en-1-yl)glutaryl-CoA <=> 7-Methyl-3-oxo-6-octenoyl-CoA. 3-Hydroxy-3-(4-methylpent-3-en-1-yl)glutaryl-CoA <=> 7-Methyl-3-oxo-6-octenoyl-CoA + Acetate (R08090, EC 4.1.3.4). Catalysed by hydroxymethylglutaryl-CoA lyase: AWC35_01550.
7-Methyl-3-oxo-6-octenoyl-CoA <=> 5-Methylhex-4-enoyl-CoA + Acetyl-CoA. 7-Methyl-3-oxo-6-octenoyl-CoA + CoA <=> 5-Methylhex-4-enoyl-CoA + Acetyl-CoA (R08091, EC 2.3.1.16). Catalysed by acetyl-CoA acyltransferase: fadA, AWC35_17965, AWC35_19460.
(2E)-5-Methylhexa-2,4-dienoyl-CoA <=> 3-Hydroxy-5-methylhex-4-enoyl-CoA. (2E)-5-Methylhexa-2,4-dienoyl-CoA + H2O <=> 3-Hydroxy-5-methylhex-4-enoyl-CoA (R08093, EC 4.2.1.17). Catalysed by 3-hydroxyacyl-CoA dehydrogenase / enoyl-CoA hydratase / 3-hydroxybutyryl-CoA epimerase: fadJ; 3-hydroxyacyl-CoA dehydrogenase / enoyl-CoA hydratase / 3-hydroxybutyryl-CoA epimerase / enoyl-CoA isomerase: fadB.
3-Hydroxy-5-methylhex-4-enoyl-CoA <=> 5-Methyl-3-oxo-4-hexenoyl-CoA. 3-Hydroxy-5-methylhex-4-enoyl-CoA + NAD+ <=> 5-Methyl-3-oxo-4-hexenoyl-CoA + NADH + H+ (R08094, EC 1.1.1.35). Catalysed by 3-hydroxyacyl-CoA dehydrogenase / enoyl-CoA hydratase / 3-hydroxybutyryl-CoA epimerase: fadJ; 3-hydroxyacyl-CoA dehydrogenase / enoyl-CoA hydratase / 3-hydroxybutyryl-CoA epimerase / enoyl-CoA isomerase: fadB.
5-Methyl-3-oxo-4-hexenoyl-CoA <=> 3-Methylcrotonyl-CoA. 5-Methyl-3-oxo-4-hexenoyl-CoA + CoA <=> 3-Methylcrotonyl-CoA + Acetyl-CoA (R08095, EC 2.3.1.16). Catalysed by acetyl-CoA acyltransferase: fadA, AWC35_17965, AWC35_19460.
O-Phospho-L-serine <=> 3-Phosphonooxypyruvate. O-Phospho-L-serine + 2-Oxoglutarate <=> 3-Phosphonooxypyruvate + L-Glutamate (R04173, EC 2.6.1.52). Catalysed by phosphoserine aminotransferase: AWC35_16425, AWC35_20170.
2,3,4,5-Tetrahydrodipicolinate <=> (2S,4S)-4-Hydroxy-2,3,4,5-tetrahydrodipicolinate. 2,3,4,5-Tetrahydrodipicolinate + NAD+ + H2O <=> (2S,4S)-4-Hydroxy-2,3,4,5-tetrahydrodipicolinate + NADH + H+ (R04198, EC 1.17.1.8). Catalysed by 4-hydroxy-tetrahydrodipicolinate reductase: AWC35_08755.
2,3,4,5-Tetrahydrodipicolinate <=> (2S,4S)-4-Hydroxy-2,3,4,5-tetrahydrodipicolinate. 2,3,4,5-Tetrahydrodipicolinate + NADP+ + H2O <=> (2S,4S)-4-Hydroxy-2,3,4,5-tetrahydrodipicolinate + NADPH + H+ (R04199, EC 1.17.1.8). Catalysed by 4-hydroxy-tetrahydrodipicolinate reductase: AWC35_08755.
Protoanemonin <=> cis-Acetylacrylate. Protoanemonin + H2O <=> cis-Acetylacrylate (R05510, EC 3.1.1.45). Catalysed by carboxymethylenebutenolidase: AWC35_10325, AWC35_20755.
2,3,4,5-Tetrahydrodipicolinate <=> N-Succinyl-2-L-amino-6-oxoheptanedioate. Succinyl-CoA + 2,3,4,5-Tetrahydrodipicolinate + H2O <=> CoA + N-Succinyl-2-L-amino-6-oxoheptanedioate (R04365, EC 2.3.1.117). Catalysed by 2,3,4,5-tetrahydropyridine-2,6-dicarboxylate N-succinyltransferase: dapD (AWC35_16775).
N-Succinyl-LL-2,6-diaminoheptanedioate <=> N-Succinyl-2-L-amino-6-oxoheptanedioate. N-Succinyl-LL-2,6-diaminoheptanedioate + 2-Oxoglutarate <=> N-Succinyl-2-L-amino-6-oxoheptanedioate + L-Glutamate (R04475, EC 2.6.1.17). Catalysed by acetylornithine/N-succinyldiaminopimelate aminotransferase: argD (AWC35_12925).
cis-4-Carboxymethylenebut-2-en-4-olide <=> 2-Maleylacetate. cis-4-Carboxymethylenebut-2-en-4-olide + H2O <=> 2-Maleylacetate (R03893, EC 3.1.1.45). Catalysed by carboxymethylenebutenolidase: AWC35_10325, AWC35_20755.
Chloroacetaldehyde <=> Chloroacetic acid. Chloroacetaldehyde + NAD+ + H2O <=> Chloroacetic acid + NADH + H+ (R05286, EC 1.2.1.3). Catalysed by aldehyde dehydrogenase (NAD+): AWC35_03900, AWC35_08235.
Chloroacetic acid <=> Glycolate. Chloroacetic acid + H2O <=> Glycolate + Hydrochloric acid (R05287, EC 3.8.1.2). Catalysed by 2-haloacid dehalogenase: AWC35_03895.
trans-3-Chloro-2-propene-1-ol <=> trans-3-Chloroallyl aldehyde. trans-3-Chloro-2-propene-1-ol + NAD+ <=> trans-3-Chloroallyl aldehyde + NADH + H+ (R05233, EC 1.1.1.1). Catalysed by alcohol dehydrogenase: AWC35_13630; S-(hydroxymethyl)glutathione dehydrogenase / alcohol dehydrogenase: AWC35_04465; acetaldehyde dehydrogenase / alcohol dehydrogenase: AWC35_00025; alcohol dehydrogenase, propanol-preferring: AWC35_02505, adhP.
trans-3-Chloroallyl aldehyde <=> trans-3-Chloroacrylic acid. trans-3-Chloroallyl aldehyde + H2O <=> trans-3-Chloroacrylic acid + 2 H+ (R05237, EC 1.2.1.3). Catalysed by aldehyde dehydrogenase (NAD+): AWC35_03900, AWC35_08235.
cis-3-Chloro-2-propene-1-ol <=> cis-3-Chloroallyl aldehyde. cis-3-Chloro-2-propene-1-ol + NAD+ <=> cis-3-Chloroallyl aldehyde + NADH + H+ (R05234, EC 1.1.1.1). Catalysed by alcohol dehydrogenase: AWC35_13630; S-(hydroxymethyl)glutathione dehydrogenase / alcohol dehydrogenase: AWC35_04465; acetaldehyde dehydrogenase / alcohol dehydrogenase: AWC35_00025; alcohol dehydrogenase, propanol-preferring: AWC35_02505, adhP.
cis-3-Chloroallyl aldehyde <=> cis-3-Chloroacrylic acid. cis-3-Chloroallyl aldehyde + H2O <=> cis-3-Chloroacrylic acid + 2 H+ (R05238, EC 1.2.1.3). Catalysed by aldehyde dehydrogenase (NAD+): AWC35_03900, AWC35_08235.
Benzoylacetyl-CoA <=> Benzoyl-CoA. Benzoylacetyl-CoA + CoA <=> Benzoyl-CoA + Acetyl-CoA (R05506, EC 2.3.1.16). Catalysed by acetyl-CoA acyltransferase: fadA, AWC35_17965, AWC35_19460.
Lactoyl-CoA <=> (S)-Lactate. Lactoyl-CoA + Acetate <=> (S)-Lactate + Acetyl-CoA (R05508, EC 2.8.3.1). Catalysed by propionate CoA-transferase: AWC35_03310.
cis-2-Chloro-4-carboxymethylenebut-2-en-1,4-olide <=> 2-Chloromaleylacetate. cis-2-Chloro-4-carboxymethylenebut-2-en-1,4-olide + H2O <=> 2-Chloromaleylacetate (R05511, EC 3.1.1.45). Catalysed by carboxymethylenebutenolidase: AWC35_10325, AWC35_20755.
trans-4-Carboxymethylenebut-2-en-4-olide <=> 2-Maleylacetate. trans-4-Carboxymethylenebut-2-en-4-olide + H2O <=> 2-Maleylacetate (R06838, EC 3.1.1.45). Catalysed by carboxymethylenebutenolidase: AWC35_10325, AWC35_20755.
Urea-1-carboxylate <=> CO2. Urea-1-carboxylate + H2O <=> 2 CO2 + 2 Ammonia (R00005, EC 3.5.1.54). Catalysed by allophanate hydrolase: AWC35_04820.
Biuret <=> Urea-1-carboxylate. Biuret + H2O <=> Urea-1-carboxylate + Ammonia (R05563, EC 3.5.1.84). Catalysed by biuret amidohydrolase: AWC35_04090, AWC35_12980.
D-Mannonate <=> 2-Dehydro-3-deoxy-D-gluconate. D-Mannonate <=> 2-Dehydro-3-deoxy-D-gluconate + H2O (R05606, EC 4.2.1.8). Catalysed by mannonate dehydratase: AWC35_00595; mannonate dehydratase: AWC35_18350.
N-Cyclohexylformamide <=> Cyclohexyl isocyanide. N-Cyclohexylformamide <=> Cyclohexyl isocyanide + H2O (R05771, EC 4.2.1.103). Catalysed by cyclohexyl-isocyanide hydratase: AWC35_05010.
2,5-Dichloro-carboxymethylenebut-2-en-4-olide <=> 2,5-Dichloro-4-oxohex-2-enedioate. 2,5-Dichloro-carboxymethylenebut-2-en-4-olide + H2O <=> 2,5-Dichloro-4-oxohex-2-enedioate (R06835, EC 3.1.1.45). Catalysed by carboxymethylenebutenolidase: AWC35_10325, AWC35_20755.
1-Hydroxymethylnaphthalene <=> 1-Naphthaldehyde. 1-Hydroxymethylnaphthalene + NAD+ <=> 1-Naphthaldehyde + NADH + H+ (R06917, EC 1.1.1.1). Catalysed by alcohol dehydrogenase: AWC35_13630; S-(hydroxymethyl)glutathione dehydrogenase / alcohol dehydrogenase: AWC35_04465; acetaldehyde dehydrogenase / alcohol dehydrogenase: AWC35_00025; alcohol dehydrogenase, propanol-preferring: AWC35_02505, adhP.
(2-Naphthyl)methanol <=> 2-Naphthaldehyde. (2-Naphthyl)methanol + NAD+ <=> 2-Naphthaldehyde + NADH + H+ (R06927, EC 1.1.1.1). Catalysed by alcohol dehydrogenase: AWC35_13630; S-(hydroxymethyl)glutathione dehydrogenase / alcohol dehydrogenase: AWC35_04465; acetaldehyde dehydrogenase / alcohol dehydrogenase: AWC35_00025; alcohol dehydrogenase, propanol-preferring: AWC35_02505, adhP.
Phenylacetonitrile <=> 2-Phenylacetamide. Phenylacetonitrile + H2O <=> 2-Phenylacetamide (R07854, EC 4.2.1.84). Catalysed by nitrile hydratase subunit alpha: AWC35_06775.
Phenylacetonitrile <=> Phenylacetic acid. Phenylacetonitrile + 2 H2O <=> Phenylacetic acid + Ammonia (R07855, EC 3.5.5.1). Catalysed by nitrilase: AWC35_03495, AWC35_07540, AWC35_21755.
Bromoxynil <=> 3,5-Dibromo-4-hydroxybenzamide. Bromoxynil + H2O <=> 3,5-Dibromo-4-hydroxybenzamide (R07780, EC 4.2.1.84). Catalysed by nitrile hydratase subunit alpha: AWC35_06775.
3-Hydroxy-5-oxohexanoate <=> 3-Hydroxy-5-oxohexanoyl-CoA. 3-Hydroxy-5-oxohexanoate + Acetyl-CoA <=> 3-Hydroxy-5-oxohexanoyl-CoA + Acetate (R07832, EC 2.8.3.8). Catalysed by acetate CoA/acetoacetate CoA-transferase alpha subunit: AWC35_17970.
Benzonitrile <=> Benzoate. Benzonitrile + 2 H2O <=> Benzoate + Ammonia (R05591, EC 3.5.5.1). Catalysed by nitrilase: AWC35_03495, AWC35_07540, AWC35_21755.
Benzonitrile <=> Benzamide. Benzonitrile + H2O <=> Benzamide (R05596, EC 4.2.1.84). Catalysed by nitrile hydratase subunit alpha: AWC35_06775.
Trinitrotoluene <=> 4-Hydroxylamino-2,6-dinitrotoluene. Trinitrotoluene + 2 NADPH + 2 H+ <=> 4-Hydroxylamino-2,6-dinitrotoluene + 2 NADP+ + H2O (R08014, EC 1.-.-.-). Catalysed by nitroreductase / dihydropteridine reductase: AWC35_02190.
Trinitrotoluene <=> 4-Hydroxylamino-2,6-dinitrotoluene. Trinitrotoluene + 2 NADH + 2 H+ <=> 4-Hydroxylamino-2,6-dinitrotoluene + 2 NAD+ + H2O (R08017, EC 1.-.-.-). Catalysed by nitroreductase / dihydropteridine reductase: AWC35_02190.
Trinitrotoluene <=> 2-Hydroxylamino-4,6-dinitrotoluene. Trinitrotoluene + 2 NADH + 2 H+ <=> 2-Hydroxylamino-4,6-dinitrotoluene + 2 NAD+ + H2O (R08042, EC 1.-.-.-). Catalysed by nitroreductase / dihydropteridine reductase: AWC35_02190.
5-Fluoromuconolactone <=> 2-Maleylacetate. 5-Fluoromuconolactone + H2O <=> 2-Maleylacetate + Hydrofluoric acid (R08120, EC 3.1.1.45). Catalysed by carboxymethylenebutenolidase: AWC35_10325, AWC35_20755.
4-Fluoromuconolactone <=> 2-Maleylacetate. 4-Fluoromuconolactone + H2O <=> 2-Maleylacetate + Hydrofluoric acid (R08121, EC 3.1.1.45). Catalysed by carboxymethylenebutenolidase: AWC35_10325, AWC35_20755.
L-Fucose <=> L-Fucono-1,5-lactone. L-Fucose + NAD+ <=> L-Fucono-1,5-lactone + NADH + H+ (R08926, EC 1.1.1.122). Catalysed by D-threo-aldose 1-dehydrogenase: AWC35_03305.
2,3,5-Trichlorodienelactone <=> 2,3,5-Trichloromaleylacetate. 2,3,5-Trichlorodienelactone + H2O <=> 2,3,5-Trichloromaleylacetate (R09136, EC 3.1.1.45). Catalysed by carboxymethylenebutenolidase: AWC35_10325, AWC35_20755.
3-Chloro-2-methyldienelactone <=> 3-Chloro-2-methylmaleylacetate. 3-Chloro-2-methyldienelactone + H2O <=> 3-Chloro-2-methylmaleylacetate (R09220, EC 3.1.1.45). Catalysed by carboxymethylenebutenolidase: AWC35_10325, AWC35_20755.
2-Chloro-5-methyl-cis-dienelactone <=> 2-Chloro-5-methylmaleylacetate. 2-Chloro-5-methyl-cis-dienelactone + H2O <=> 2-Chloro-5-methylmaleylacetate (R09222, EC 3.1.1.45). Catalysed by carboxymethylenebutenolidase: AWC35_10325, AWC35_20755.
Gallate <=> 1,2,3-Trihydroxybenzene. Gallate <=> 1,2,3-Trihydroxybenzene + CO2 (R03247, EC 4.1.1.59). Catalysed by gallate decarboxylase subunit C: AWC35_03405.
Ethanol <=> Acetaldehyde. Ethanol + Ubiquinone <=> Acetaldehyde + Ubiquinol (R09479, EC 1.1.5.5). Catalysed by alcohol dehydrogenase (quinone), cytochrome c subunit: AWC35_22850.
1D-chiro-Inositol <=> 1-Keto-D-chiro-inositol. 1D-chiro-Inositol + NAD+ <=> 1-Keto-D-chiro-inositol + NADH + H+ (R09951, EC 1.1.1.369). Catalysed by myo-inositol 2-dehydrogenase / D-chiro-inositol 1-dehydrogenase: AWC35_14440, AWC35_19245, AWC35_19270.
1-Keto-D-chiro-inositol <=> 2,4,6/3,5-Pentahydroxycyclohexanone (R09952, EC 5.3.99.11). Catalysed by 2-keto-myo-inositol isomerase: AWC35_19255.
Methanesulfonic acid <=> Sulfite. Methanesulfonic acid + Reduced FMN + Oxygen <=> FMN + Sulfite + H2O + Formaldehyde (R10206, EC 1.14.14.34, 1.14.14.5). Catalysed by FMN reductase: AWC35_20330; alkanesulfonate monooxygenase: AWC35_01435, AWC35_21280.
Oxamate <=> Ammonia + Oxalate. Oxamate + H2O <=> Oxalate + Ammonia (R11617, EC 3.5.1.126). Catalysed by oxamate amidohydrolase: AWC35_07755.
3,24-Dioxocholest-4-en-26-oyl-CoA <=> 3-Oxochol-4-en-24-oyl-CoA. 3,24-Dioxocholest-4-en-26-oyl-CoA + CoA <=> 3-Oxochol-4-en-24-oyl-CoA + Propanoyl-CoA (R13467, EC 2.3.1.16). Catalysed by acetyl-CoA acyltransferase: fadA, AWC35_17965, AWC35_19460.
3,22-Dioxochol-4-en-24-oyl-CoA <=> 3-Oxopregnene-20-carboxyl-CoA. 3,22-Dioxochol-4-en-24-oyl-CoA + CoA <=> 3-Oxopregnene-20-carboxyl-CoA + Acetyl-CoA (R13471, EC 2.3.1.16). Catalysed by acetyl-CoA acyltransferase: fadA, AWC35_17965, AWC35_19460.
3-[(3aS,4S,5R,7aS)-5-Hydroxy-7a-methyl-1-oxooctahydro-1H-inden-4-yl]-3-oxopropanoyl-CoA <=> (3aS,4S,5R,7aS)-5-Hydroxy-7a-methyl-1-oxooctahydro-1H-indene-4-carboxyl-CoA + Acetyl-CoA. 3-[(3aS,4S,5R,7aS)-5-Hydroxy-7a-methyl-1-oxooctahydro-1H-inden-4-yl]-3-oxopropanoyl-CoA + CoA <=> (3aS,4S,5R,7aS)-5-Hydroxy-7a-methyl-1-oxooctahydro-1H-indene-4-carboxyl-CoA + Acetyl-CoA (R13479, EC 2.3.1.16). Catalysed by acetyl-CoA acyltransferase: fadA, AWC35_17965, AWC35_19460.
9-Carboxy-6-methyl-3,7-dioxononanoyl-CoA <=> 7-Carboxy-4-methyl-5-oxoheptanoyl-CoA. 9-Carboxy-6-methyl-3,7-dioxononanoyl-CoA + CoA <=> 7-Carboxy-4-methyl-5-oxoheptanoyl-CoA + Acetyl-CoA (R13483, EC 2.3.1.16). Catalysed by acetyl-CoA acyltransferase: fadA, AWC35_17965, AWC35_19460.
Guanylurea <=> Guanidine. Guanylurea + H2O <=> Guanidine + Ammonia + CO2 (R13625, EC 3.5.1.139). Catalysed by guanylurea hydrolase: AWC35_04090.
Guanidine <=> Carboxyguanidine. ATP + Guanidine + HCO3- <=> ADP + Orthophosphate + Carboxyguanidine (R13626, EC 6.3.4.26). Catalysed by urea/guanidine carboxylase: AWC35_11215.

Other genes on the map
AWC35_09900: fucose isomerase [K02431; EC 5.1.3.29]
AWC35_17640: 2Fe-2S ferredoxin [K04755]
AWC35_01430: dimethyl sulfone monooxygenase SfnG [K17228; EC 1.14.14.35]
AWC35_20775: dimethyl sulfone monooxygenase SfnG [K17228; EC 1.14.14.35]

Modules complete in this genome
Pentose phosphate pathway (Pentose phosphate cycle) (M00004)
Pentose phosphate pathway, oxidative phase, glucose-6P => ribulose-5P (M00006)
Pentose phosphate pathway, non-oxidative phase, fructose-6P => ribose-5P (M00007)
Entner-Doudoroff pathway, glucose-6P => glyceraldehyde-3P + pyruvate (M00008)
Assimilatory sulfate reduction, sulfate => H2S (M00176)
Ascorbate degradation, ascorbate => D-xylulose-5P (M00550)
Dissimilatory nitrate reduction, nitrate => ammonia (M00530)
Nicotinate degradation, nicotinate => fumarate (M00622)
Phosphate acetyltransferase-acetate kinase pathway, acetyl-CoA => acetate (M00579)
CAM (Crassulacean acid metabolism), dark (M00168)
